N-Glycan biosynthesis in Saccharomonospora viridis (strain ATCC 15386 / DSM 43017 / JCM 3036 / NBRC 12207 / P101)
Subsystem of Path2Models BMID000000140287, a genome-scale metabolic model of Saccharomonospora viridis (strain ATCC 15386 / DSM 43017 / JCM 3036 / NBRC 12207 / P101). It holds 1 reaction and 1 gene.
The model assigns no subsystems; reactions are grouped by the KEGG pathway of their KEGG reaction, so a group may be only a fragment of its pathway. Arrows are two-way because the pipeline did not curate directions.

1. GDPmannose:dolichyl-phosphate O-beta-D-mannosyltransferase (MNXR59218_i), EC 2.4.1.83
   H(+) + GDP-alpha-D-mannose + Dolichyl phosphate <=> Dolichyl phosphate D-mannose + GDP(2-)  (intracellular)
   Genes: Svir_21780